# Pentose and glucuronate interconversions - Flavobacterium psychrophilum JIP02/86
KEGG pathway fps00040
Organism: Flavobacterium psychrophilum JIP02/86 (Prokaryotes > Bacteria > Bacteroidota > Flavobacterium)
Derived from the reference map by orthology, which does not show that the pathway is active here.
Class: Metabolism > Carbohydrate metabolism

Reactions
* UDP-glucose <=> UDP-glucuronate. UDP-glucose + H2O + 2 NAD+ <=> UDP-glucuronate + 2 NADH + 2 H+ (R00286, EC 1.1.1.22). Catalysed by UDPglucose 6-dehydrogenase: ugd (FP1295).
* D-Ribulose 5-phosphate <=> D-Xylulose 5-phosphate (R01529, EC 5.1.3.1). Catalysed by ribulose-phosphate 3-epimerase: rpe (FP2049).
